One subsystem of Path2Models BMID000000141726, a genome-scale metabolic model of Bacteroides thetaiotaomicron (strain ATCC 29148 / DSM 2079 / NCTC 10582 / E50 / VPI-5482): 18 reactions and 15 genes.
The model assigns no subsystems; reactions are grouped by the KEGG pathway of their KEGG reaction, so a group may be only a fragment of its pathway. Arrows are two-way because the pipeline did not curate directions.

reaction | equation | compartment | EC | gene rule | PMID
4-(2-carboxyphenyl)-4-oxobutanoyl-CoA dehydratase (cyclizing) | H2O + 1,4-dihydroxy-2-naphthoyl-CoA(4-) <-> H(+) + 4-(2'-carboxyphenyl)-4-oxobutyryl-CoA | intracellular | 4.1.3.36 | BT_4702 or MetaCyc_GJXV_4785_MONOMER | -
O-Succinylbenzoate:CoA ligase (AMP-forming) | diphosphate(3-) + AMP + 4-(2'-carboxyphenyl)-4-oxobutyryl-CoA <-> CoA + 2-succinatobenzoate + ATP | intracellular | 6.2.1.26 | BT_4704 or MetaCyc_GJXV_4787_MONOMER | -
(1R,6R)-6-hydroxy-2-succinylcyclohexa-2,4-diene-1-carboxylate hydrolyase (2-succinylbenzoate-forming) | 2-succinatobenzoate + H2O <-> (1R,6R)-2-(3-carboxylatopropanoyl)-6-hydroxycyclohexa-2,4-diene-1-carboxylate | intracellular | 4.2.1.113 | - | -
2-succinyl-6-hydroxy-2,4-cyclohexadiene-1-carboxylate synthase | (1R,6R)-2-(3-carboxylatopropanoyl)-6-hydroxycyclohexa-2,4-diene-1-carboxylate + pyruvate <-> 2-succinyl-5-enolpyruvyl-6-hydroxy-3-cyclohexene-1-carboxylate | intracellular | 4.2.99.20 | - | -
2-succinyl-5-enolpyruvyl-6-hydroxy-3-cyclohexene-1-carboxylate synthase | H(+) + 2-oxoglutarate + isochorismate(2-) <-> CO(2) + 2-succinyl-5-enolpyruvyl-6-hydroxy-3-cyclohexene-1-carboxylate | intracellular | 2.2.1.9 | BT_4701 or MetaCyc_GJXV_4784_MONOMER | -
all-trans-polyprenyl diphosphate:1,4-dihydroxy-2-naphthoate polyprenyltransferase | 1,4-dihydroxy-2-naphthoate + all-trans-Octaprenyl diphosphate <-> diphosphate(3-) + CO(2) + 2-Demethylmenaquinone | intracellular | 2.5.1.74 | BT_2014 or BT_2015 | -
S-adenosyl-L-methione:demethylmenaquinone methyltransferase | H(+) + S-adenosyl-L-homocysteine + Menaquinone <-> S-adenosyl-L-methionine + 2-Demethylmenaquinone | intracellular | 2.1.1.163 | BT_4216 | -
R06859 | H(+) + Phylloquinone + S-adenosyl-L-homocysteine <-> S-adenosyl-L-methionine + demethylphylloquinone | intracellular | 2.1.1.163 | BT_4216 | -
R06858 | 1,4-dihydroxy-2-naphthoate + Phytyl diphosphate <-> diphosphate(3-) + CO(2) + demethylphylloquinone | intracellular | 2.5.1.- | BT_2014 or BT_2015 | -
3-octaprenyl-4-hydroxybenzoate carboxy-lyase | H(+) + 4-hydroxy-3-octaprenylbenzoate <-> CO(2) + 2-octaprenylphenol | intracellular | 4.1.1.- | - | -
R04987 | 3-(all-trans-octaprenyl)benzene-1,2-diol + H2O + NADP(+) <-> H(+) + 2-octaprenylphenol + dioxygen + NADPH | intracellular | 1.14.13.- | - | -
all-trans-octaprenyl-diphosphate:4-hydroxybenzoate 3-octaprenyltransferase | 4-hydroxybenzoate + all-trans-Octaprenyl diphosphate <-> diphosphate(3-) + 4-hydroxy-3-octaprenylbenzoate | intracellular | 2.5.1.-, 2.5.1.39 | - | -
R08774 | S-adenosyl-L-homocysteine + 2-Polyprenyl-3-methyl-6-methoxy-1,4-benzoquinone <-> S-adenosyl-L-methionine + 2-Polyprenyl-6-methoxy-1,4-benzoquinone | intracellular | 2.1.1.201 | BT_4216 | -
methyltransferase | H(+) + S-adenosyl-L-homocysteine + 2-Octaprenyl-3-methyl-6-methoxy-1,4-benzoquinone <-> S-adenosyl-L-methionine + 6-methoxy-2-octaprenyl-1,4-benzoquinone | intracellular | 2.1.1.163, 2.1.1.201 | BT_4216 | -
S-adenosyl-L-methionine:3-(all-trans-octaprenyl)benzene-1,2-diol 2-O-methyltransferase | H(+) + 2-methoxy-6-(all-trans-octaprenyl)phenol + S-adenosyl-L-homocysteine <-> S-adenosyl-L-methionine + 3-(all-trans-octaprenyl)benzene-1,2-diol | intracellular | 2.1.1.222, 2.1.1.64 | MetaCyc_GJXV_2838_MONOMER | -
chorismate hydroxymutase | chorismate(2-) <-> isochorismate(2-) | intracellular | 5.4.4.2, 5.4.99.6 | BT_4700 or MetaCyc_GJXV_4783_MONOMER | -
L-tyrosine:2-oxoglutarate aminotransferase | 2-oxoglutarate + L-tyrosine zwitterion <-> 3-(4-hydroxyphenyl)pyruvate + L-glutamate | intracellular | 2.6.1.1, 2.6.1.5, 2.6.1.57, 2.6.1.9 | BT_1476 or BT_2415 or BT_0202 | -
1,4-dihydroxy-2-naphthoyl-CoA hydrolase | H2O + 1,4-dihydroxy-2-naphthoyl-CoA(4-) <-> H(+) + CoA + 1,4-dihydroxy-2-naphthoate | intracellular | 3.1.2.28 | - | -

Subsystem: Ubiquinone and other terpenoid-quinone biosynthesis